One subsystem of NP_bin_6_pep (JianfengLiu1/Biohydrogen_GEMs_iMeta), a genome-scale metabolic model of an organism or community that the file does not name: 9 reactions and 4 genes.
The model file names no subsystems; reactions are grouped by the subsystem or pathway that their identifiers have in BiGG, VMH, KEGG or MetaCyc, so a group may be only a fragment of its pathway.

- 1,2-Diacyl-sn-glycerol (dihexadec-9-enoyl, n-C16:1) + ATP -> ADP + H+ + 1,2-dihexadec-9-enoyl-sn-glycerol 3-phosphate in the cytosol. Diacylglycerol kinase (n-C16:1), no gene assigned.
- CTP + H+ + 1,2-dihexadec-9-enoyl-sn-glycerol 3-phosphate -> CDP-1,2-dihexadec-9-enoylglycerol + Diphosphate in the cytosol. CDP-diacylglycerol synthetase (n-C16:1) (EC 2.7.7.41), encoded by NP_bin_6_GM000585 or NP_bin_6_GM000677.
- CDP-1,2-dihexadec-9-enoylglycerol + Glycerol 3-phosphate -> CMP + H+ + Phosphatidylglycerophosphate (dihexadec-9-enoyl, n-C16:1) in the cytosol. Phosphatidylglycerol synthase (n-C16:1) (EC 2.7.8.5), encoded by NP_bin_6_GM000870.
- H2O + Phosphatidylglycerophosphate (dihexadec-9-enoyl, n-C16:1) -> Phosphatidylglycerol (dihexadec-9-enoyl, n-C16:1) + Phosphate in the cytosol. Phosphatidylglycerol phosphate phosphatase (n-C16:1) (EC 3.1.3.27), no gene assigned.
- Dihydroxyacetone phosphate + H+ + NADH <-> Glycerol 3-phosphate + NAD+ in the cytosol. Glycerol 3 phosphate dehydrogenase  NAD (EC 1.1.1.8, 1.1.1.94), encoded by NP_bin_6_GM000939.
- H2O + Phosphatidylglycerophosphate (dihexadec-9-enoyl, n-C16:1) -> Phosphatidylglycerol (dihexadec-9-enoyl, n-C16:1) + Phosphate in the periplasm. Phosphatidylglycerol phosphate phosphatase (periplasm, n-C16:1) (EC 3.1.3.27), no gene assigned.
- 2 Phosphatidylglycerol (dihexadec-9-enoyl, n-C16:1) <-> Cardiolipin (tetrahexadec-9-enoyl, n-C16:1) + Glycerol in the periplasm. Cardiolipin synthase (periplasmic, n-C16:1), no gene assigned.
- Cardiolipin (tetrahexadec-9-enoyl, n-C16:1) + H2O -> H+ + 1,2-dihexadec-9-enoyl-sn-glycerol 3-phosphate + Phosphatidylglycerol (dihexadec-9-enoyl, n-C16:1) in the periplasm. Cardiolipin hydrolase (periplasm, n-C16:1), no gene assigned.
- H2O + 1,2-dihexadec-9-enoyl-sn-glycerol 3-phosphate -> 1,2-Diacyl-sn-glycerol (dihexadec-9-enoyl, n-C16:1) + Phosphate in the periplasm. Phosphatidate phosphatase (periplasmic, n-C16:1), no gene assigned.

Genes: NP_bin_6_GM000585, NP_bin_6_GM000677, NP_bin_6_GM000939, NP_bin_6_GM000870

Subsystem: Glycerophospholipid metabolism